Model Exported from COBRA Toolbox (emilpaulitz/PCM): Pyruvate metabolism
Organism: an organism or community that the file does not name
23 reactions and 9 genes.

1. succinate:quinone oxidoreductase (R02164), EC 1.3.5.1
   Succinate + Quinone + 0.447453 prot_standard -> 2 H+, proton + Hydroquinone + Fumarate  (chloroplast)
   KEGG R02164; MetaNetX MNXR107340
   Note: Imported from aragem model, gpr from Uniprot

2. pyruvate:pyruvate acetaldehydetransferase (decarboxylating); (R00006), EC 2.2.1.6
   2 Pyruvate + H+, proton + 1.04413 prot_G00907 -> 2-Acetolactate + CO2, carbon dioxide  (chloroplast)
   Genes: ATZin9_3G44090
   Rhea 25249, 25250; KEGG R00006; MetaNetX MNXR146819

3. acetaldehyde:NAD+ oxidoreductase (CoA-acetylating) (reversible) (R00228_REV), EC 1.2.1.10
   NADH + [FA0705] CoA 2:0 [Acetyl coenzyme A] + H+, proton + 0.447453 prot_standard -> Acetaldehyde + CoA + NAD+  (chloroplast)
   Rhea 23288, 23289; KEGG R00228; MetaNetX MNXR190509
   Note: Imported from aragem model, gpr from Uniprot

4. acetaldehyde:NAD+ oxidoreductase (CoA-acetylating) (R00228), EC 1.2.1.10
   Acetaldehyde + CoA + NAD+ + 0.447453 prot_standard -> NADH + [FA0705] CoA 2:0 [Acetyl coenzyme A] + H+, proton  (chloroplast)
   Rhea 23288, 23289; KEGG R00228; MetaNetX MNXR190509
   Note: Imported from aragem model, gpr from Uniprot

5. acetyl-CoA:3-methyl-2-oxobutanoate C-acetyltransferase (thioester-hydrolysing, carboxymethyl-forming); (R01213_EXP_1), EC 2.3.3.13
   H2O, water + [FA0705] CoA 2:0 [Acetyl coenzyme A] + 3-Methyl-2-oxobutanoate + 0.0353549 prot_G00181 -> H+, proton + alpha-Isopropylmalate + CoA  (chloroplast)
   Genes: ATZin9_1G27040
   Rhea 21524, 21525; KEGG R01213; MetaNetX MNXR188277

6. (S)-malate:NADP+ oxidoreductase (reversible) (R00343_REV), EC 1.1.1.82
   NADPH + Oxaloacetate + H+, proton + 0.00736568 prot_G01524 -> NADP+ + Malate  (chloroplast)
   Genes: ATZin9_5G56640
   Rhea 10824, 10825; KEGG R00343; MetaNetX MNXR101444

7. (S)-malate:NAD+ oxidoreductase (decarboxylating) (R00214), EC 1.1.1.38, 1.1.1.39
   Malate + NAD+ + 0.447453 prot_standard -> NADH + Pyruvate + CO2, carbon dioxide  (chloroplast)
   Rhea 12653, 12654; KEGG R00214; MetaNetX MNXR101446
   Note: Imported from aragem model, gpr from Uniprot

8. ATP:pyruvate,water phosphotransferase (R00199), EC 2.7.9.2
   H2O, water + Adenosine 5-triphosphate + Pyruvate + 0.447453 prot_standard -> Adenosine 5-monophosphate + Orthophosphate + Phosphoenolpyruvate + 2 H+, proton  (chloroplast)
   Rhea 11364, 11365; KEGG R00199; MetaNetX MNXR103140
   Note: Evidence and GPR from Uniprot or BRENDA

9. phosphate:oxaloacetate carboxy-lyase (adding phosphate;phosphoenolpyruvate-forming) (R00345), EC 4.1.1.31
   Orthophosphate + Oxaloacetate + H+, proton + 0.447453 prot_standard -> H2O, water + Phosphoenolpyruvate + CO2, carbon dioxide  (chloroplast)
   KEGG R00345; MetaNetX MNXR103096
   Note: Imported from aragem model, gpr from Uniprot

10. pyruvaldehyde:NAD+ oxidoreductase; (R00203), EC 1.2.1.22, 1.2.1.23
   H2O, water + Methylglyoxal + NAD+ + 0.447453 prot_standard -> NADH + Pyruvate + 2 H+, proton  (chloroplast)
   Rhea 52004, 52005; KEGG R00203; MetaNetX MNXR106430
   Note: Evidence and GPR from Uniprot or BRENDA

11. pyruvate:carbon-dioxide ligase (ADP-forming) (R00344), EC 6.4.1.1
   Adenosine 5-triphosphate + Pyruvate + Bicarbonate + 0.447453 prot_standard -> Adenosine 5-diphosphate + Orthophosphate + Oxaloacetate + H+, proton  (chloroplast)
   Rhea 20844, 20845; KEGG R00344; MetaNetX MNXR102391
   Note: Evidence and GPR from Uniprot or BRENDA

12. (R)-S-Lactoylglutathione methylglyoxal-lyase (isomerizing) (reversible) (R02530_REV), EC 4.4.1.5
   Glutathione + H+, proton + Methylglyoxal + 0.00597787 prot_Q8W593 -> (R)-S-Lactoylglutathione  (chloroplast)
   Genes: At1g67280
   Rhea 19069, 19070; KEGG R02530; MetaNetX MNXR100355

13. (R)-S-Lactoylglutathione methylglyoxal-lyase (isomerizing) (R02530), EC 4.4.1.5
   (R)-S-Lactoylglutathione + 0.153322 prot_Q8W593 -> Glutathione + H+, proton + Methylglyoxal  (chloroplast)
   Genes: At1g67280
   Rhea 19069, 19070; KEGG R02530; MetaNetX MNXR100355

14. 2-oxopropanal:NADP+ oxidoreductase (R00205), EC 1.2.1.49
   H2O, water + NADP+ + Methylglyoxal + 0.447453 prot_standard -> NADPH + Pyruvate + 2 H+, proton  (chloroplast)
   KEGG R00205; MetaNetX MNXR95787
   Note: Evidence and GPR from Uniprot or BRENDA

15. acetaldehyde:NAD+ oxidoreductase (R00710), EC 1.2.1.3, 1.2.1.5
   H2O, water + Acetaldehyde + NAD+ + 0.0696447 prot_Q8W033 -> Acetate + NADH + 2 H+, proton  (chloroplast)
   Genes: At4g34240
   Rhea 25294, 25295; KEGG R00710; MetaNetX MNXR95749
   Note: Imported from aragem model, gpr from Uniprot

16. acetaldehyde:NADP+ oxidoreductase (R00711), EC 1.2.1.4, 1.2.1.5
   H2O, water + NADP+ + Acetaldehyde + 0.447453 prot_standard -> Acetate + NADPH + 2 H+, proton  (chloroplast)
   Rhea 25298, 25299; KEGG R00711; MetaNetX MNXR95750
   Note: Imported from aragem model, gpr from Uniprot

17. (S)-malate hydro-lyase (fumarate-forming) (reversible) (R01082_REV), EC 4.2.1.2
   H2O, water + Fumarate + 0.447453 prot_standard -> Malate  (chloroplast)
   Rhea 12460, 12461; KEGG R01082; MetaNetX MNXR99705
   Note: Imported from aragem model, gpr from Uniprot

18. (S)-malate:NADP+ oxidoreductase (R00343), EC 1.1.1.82
   NADP+ + Malate + 0.00736568 prot_G01524 -> NADPH + Oxaloacetate + H+, proton  (chloroplast)
   Genes: ATZin9_5G56640
   Rhea 10824, 10825; KEGG R00343; MetaNetX MNXR101444

19. (S)-malate hydro-lyase (fumarate-forming) (R01082), EC 4.2.1.2
   Malate + 0.447453 prot_standard -> H2O, water + Fumarate  (chloroplast)
   Rhea 12460, 12461; KEGG R01082; MetaNetX MNXR99705
   Note: Imported from aragem model, gpr from Uniprot

20. acetyl-CoA:3-methyl-2-oxobutanoate C-acetyltransferase (thioester-hydrolysing, carboxymethyl-forming); (R01213_EXP_2), EC 2.3.3.13
   H2O, water + [FA0705] CoA 2:0 [Acetyl coenzyme A] + 3-Methyl-2-oxobutanoate + 0.0350068 prot_G00013 -> H+, proton + alpha-Isopropylmalate + CoA  (chloroplast)
   Genes: ATZin9_1G65900
   Rhea 21524, 21525; KEGG R01213; MetaNetX MNXR188277

21. acetyl-CoA:3-methyl-2-oxobutanoate C-acetyltransferase (thioester-hydrolysing, carboxymethyl-forming); (R01213_EXP_3), EC 2.3.3.13
   H2O, water + [FA0705] CoA 2:0 [Acetyl coenzyme A] + 3-Methyl-2-oxobutanoate + 0.0283691 prot_G01519 -> H+, proton + alpha-Isopropylmalate + CoA  (chloroplast)
   Genes: ATZin9_5G29640
   Rhea 21524, 21525; KEGG R01213; MetaNetX MNXR188277

22. acetyl-CoA:3-methyl-2-oxobutanoate C-acetyltransferase (thioester-hydrolysing, carboxymethyl-forming); (R01213_EXP_4), EC 2.3.3.13
   H2O, water + [FA0705] CoA 2:0 [Acetyl coenzyme A] + 3-Methyl-2-oxobutanoate + 0.028379 prot_G01563 -> H+, proton + alpha-Isopropylmalate + CoA  (chloroplast)
   Genes: ATZin9_5G29650
   Rhea 21524, 21525; KEGG R01213; MetaNetX MNXR188277

23. acetyl-CoA:3-methyl-2-oxobutanoate C-acetyltransferase (thioester-hydrolysing, carboxymethyl-forming); (R01213_EXP_5), EC 2.3.3.13
   H2O, water + [FA0705] CoA 2:0 [Acetyl coenzyme A] + 3-Methyl-2-oxobutanoate + 0.0284401 prot_G01408 -> H+, proton + alpha-Isopropylmalate + CoA  (chloroplast)
   Genes: ATZin9_5G29660
   Rhea 21524, 21525; KEGG R01213; MetaNetX MNXR188277